panmodel (Chrats-Melkonian/mi_cheese): Sterol Biosynthesis
Organism: an organism or community that the file does not name
4 reactions and 4 genes.
The model file names no subsystems; reactions are grouped by the subsystem or pathway that their identifiers have in BiGG, VMH, KEGG or MetaCyc, so a group may be only a fragment of its pathway.

1. Hydroxymethylglutaryl CoA reductase, EC 1.1.1.34
   CoA + R Mevalonate C6H11O4 + 2 NADP+ ⇌ 2 H+ + Hydroxymethylglutaryl CoA C27H39N7O20P3S + 2 NADPH  (cytosol)
   Genes: OG386

2. Mevalonate kinase  atp, EC 2.7.1.36
   ATP C10H12N5O13P3 + R Mevalonate C6H11O4 → R 5 Phosphomevalonate C6H10O7P + ADP C10H12N5O10P2 + H+  (cytosol)
   Genes: OG1605

3. Phosphomevalonate kinase, EC 2.7.4.2
   R 5 Phosphomevalonate C6H10O7P + ATP C10H12N5O13P3 → R 5 Diphosphomevalonate C6H10O10P2 + ADP C10H12N5O10P2  (cytosol)
   Genes: OG415

4. Diphosphomevalonate decarboxylase, EC 4.1.1.33
   R 5 Diphosphomevalonate C6H10O10P2 + ATP C10H12N5O13P3 → ADP C10H12N5O10P2 + CO2 + Isopentenyl diphosphate + Phosphate  (cytosol)
   Genes: OG416

Genes: OG416, OG386, OG1605, OG415